Mada85 (Talon-Jost/SynCom): LWP-GS
Organism: an organism or community that the file does not name
5 reactions and 3 genes.

1. 5,10-methylenetetrahydrofolate:NADP+ oxidoreductase (rxn00907_c0), EC 1.5.1.5
   NADP + 5-10-Methylenetetrahydrofolate <=> NADPH + 5-10-Methenyltetrahydrofolate  (cytosol)
   Genes: gnl_DSMZ_unitig_0_quiver_consensus_2479890_2479057

2. 5,10-Methenyltetrahydrofolate 5-hydrolase(decyclizing) (rxn01211_c0), EC 3.5.4.9
   H2O + 5-10-Methenyltetrahydrofolate <=> H+ + 10-Formyltetrahydrofolate  (cytosol)
   Genes: gnl_DSMZ_unitig_0_quiver_consensus_2479884_2479054

3. formate dehydrogenase (ferredoxin) (rxn90070_c0), EC 1.17.99.7
   H+ + CO2 + 2 Reducedferredoxin => Formate + 2 Oxidizedferredoxin  (cytosol)
   Genes: gnl_DSMZ_unitig_0_quiver_consensus_2229680_2231836

4. Formate:tetrahydrofolate ligase (ADP-forming) (rxn00690_c0), EC 6.3.4.3
   ATP + Formate + Tetrahydrofolate => Phosphate + ADP + 10-Formyltetrahydrofolate  (cytosol)

5. formate dehydrogenase (hydrogenase) (rxn90072_c0), EC 1.17.99.7
   H+ + Formate => CO2 + H2  (cytosol)
   Genes: gnl_DSMZ_unitig_0_quiver_consensus_2229680_2231836

Genes: gnl_DSMZ_unitig_0_quiver_consensus_2479890_2479057, gnl_DSMZ_unitig_0_quiver_consensus_2479884_2479054, gnl_DSMZ_unitig_0_quiver_consensus_2229680_2231836